Glycerolipid metabolism in Atopobium parvulum (metagenomic species pangenome msp_1191c)
Subsystem of Gut microbiome atlas model msp_1191c, a genome-scale metabolic model of Atopobium parvulum (metagenomic species pangenome msp_1191c). It holds 10 reactions.
The model file names no subsystems; reactions are grouped by the subsystem or pathway that their identifiers have in BiGG, VMH, KEGG or MetaCyc, so a group may be only a fragment of its pathway.

1. Glycerol:NAD+ oxidoreductase (rxn00762), EC 1.1.1.6
   NADH + H+ + Glycerone → NAD + Glycerol  (cytosol)

2. ATP:glycerol 3-phosphotransferase (rxn00615), EC 2.7.1.30
   ATP + Glycerol → ADP + Glycerol-3-phosphate  (cytosol)

3. acyl-CoA:sn-glycerol-3-phosphate 1-O-acyltransferase (rxn05901), EC 2.3.1.15
   Glycerol-3-phosphate + Acyl-CoA → CoA + 1-Acyl-sn-glycerol 3-phosphate  (cytosol)

4. 1-acylglycerol-3-phosphate O-acyltransferase (rxn06140), EC 2.3.1.51
   1-Acyl-sn-glycerol 3-phosphate + Acyl-CoA → CoA + 1,2-diacyl-sn-glycerol 3-phosphate  (cytosol)

5. Glycerol:NAD+ oxidoreductase (rxn00763), EC 1.1.1.1, 1.1.1.2, 1.1.1.21, 1.1.1.72
   NADH + H+ + D-Glyceraldehyde → NAD + Glycerol  (cytosol)

6. Glycerol:NADP+ oxidoreductase (rxn00765), EC 1.1.1.1, 1.1.1.2, 1.1.1.21, 1.1.1.72
   NADPH + H+ + D-Glyceraldehyde → NADP + Glycerol  (cytosol)

7. ATP:1,2-diacylglycerol 3-phosphotransferase (rxn06139), EC 2.7.1.107
   ATP + 1,2-Diacyl-sn-glycerol → ADP + 1,2-diacyl-sn-glycerol 3-phosphate  (cytosol)

8. 1,2-Diacyl-sn-glycerol acylhydrolase (rxn06217), EC 3.1.1.3, 3.1.1.79
   H2O + 1,2-Diacyl-sn-glycerol → Carboxylic acid + H+ + Glyceride  (cytosol)

9. UDPglucose:1,2-diacylglycerol 3-D-glucosyltransferase (rxn06219), EC 2.4.1.157
   UDP-glucose + 1,2-Diacyl-sn-glycerol ⇌ UDP + Glcbeta1->3acyl2Gro  (cytosol)

10. Digalactosyl-diacylglycerol galactohydrolase (rxn11609), EC 3.2.1.22
   H2O + DGDG → Galactose + MGDG  (cytosol)